Tyrosine metabolism in an organism or community that the file does not name
Subsystem of gapfilled_cpd00149_c0 (C-CoMP-STC/GEM-mit1002), a genome-scale metabolic model of an organism or community that the file does not name. It holds 4 reactions and 2 genes.
The model file names no subsystems; reactions are grouped by the subsystem or pathway that their identifiers have in BiGG, VMH, KEGG or MetaCyc, so a group may be only a fragment of its pathway.

1. Homogentisate:oxygen 1,2-oxidoreductase (decyclizing), EC 1.13.11.5
   O2 + Homogentisate -> H+ + 4-Maleylacetoacetate  (cytosol)
   Genes: 1491

2. 4-Maleylacetoacetate cis-trans-isomerase, EC 5.2.1.2
   4-Maleylacetoacetate <-> Fumarylacetoacetate  (cytosol)

3. 4-fumarylacetoacetate fumarylhydrolase, EC 3.7.1.2
   H+ + Fumarate + Acetoacetate <-> H2O + Fumarylacetoacetate  (cytosol)
   Genes: 1117

4. 4-hydroxyphenylpyruvate carboxy-lyase, EC 4.1.1.80
   H+ + p-hydroxyphenylpyruvate -> CO2 + 4-Hydroxyphenylacetaldehyde  (cytosol)

Genes: 1491, 1117